# Folate biosynthesis - Enterobacter hormaechei subsp. xiangfangensis 34399
KEGG pathway eclx00790
Organism: Enterobacter hormaechei subsp. xiangfangensis 34399 (Prokaryotes > Bacteria > Enterobacteria > Enterobacter)
Projected from a reference pathway through KEGG orthologs, so not all of it need apply to this organism.
Class: Metabolism > Metabolism of cofactors and vitamins

Tetrahydrofolate biosynthesis, GTP => THF (module M00126, complete in this genome)
1. GTP => Formamidopyrimidine nucleoside triphosphate. GTP + H2O <=> Formamidopyrimidine nucleoside triphosphate (R00428, EC 3.5.4.16). Catalysed by GTP cyclohydrolase IA: folE (LI66_14925).
2. Formamidopyrimidine nucleoside triphosphate => 2,5-Diaminopyrimidine nucleoside triphosphate. Formamidopyrimidine nucleoside triphosphate + H2O <=> 2,5-Diaminopyrimidine nucleoside triphosphate + Formate (R05046, EC 3.5.4.16). Catalysed by GTP cyclohydrolase IA: folE.
3. 2,5-Diaminopyrimidine nucleoside triphosphate <=> 2,5-Diamino-6-(5'-triphosphoryl-3',4'-trihydroxy-2'-oxopentyl)-amino-4-oxopyrimidine (R05048, EC 3.5.4.16). Catalysed by GTP cyclohydrolase IA: folE.
4. 2,5-Diamino-6-(5'-triphosphoryl-3',4'-trihydroxy-2'-oxopentyl)-amino-4-oxopyrimidine => 7,8-Dihydroneopterin 3'-triphosphate. 7,8-Dihydroneopterin 3'-triphosphate + H2O <=> 2,5-Diamino-6-(5'-triphosphoryl-3',4'-trihydroxy-2'-oxopentyl)-amino-4-oxopyrimidine (R04639, EC 3.5.4.16). Catalysed by GTP cyclohydrolase IA: folE.
5. 7,8-Dihydroneopterin 3'-triphosphate => Dihydroneopterin phosphate. 7,8-Dihydroneopterin 3'-triphosphate + H2O <=> Dihydroneopterin phosphate + Diphosphate (R04638, EC 3.6.1.67). Catalysed by dihydroneopterin triphosphate diphosphatase: nudB (LI66_13670).
6. Dihydroneopterin phosphate => 7,8-Dihydroneopterin. Reaction R04621. No gene is listed for this step.
7. 7,8-Dihydroneopterin => 6-(Hydroxymethyl)-7,8-dihydropterin. 7,8-Dihydroneopterin <=> Glycolaldehyde + 6-(Hydroxymethyl)-7,8-dihydropterin (R03504, EC 4.1.2.25). Catalysed by 7,8-dihydroneopterin aldolase/epimerase/oxygenase: folB (LI66_19380).
8. 6-(Hydroxymethyl)-7,8-dihydropterin => 6-Hydroxymethyl-7,8-dihydropterin diphosphate. ATP + 6-(Hydroxymethyl)-7,8-dihydropterin <=> AMP + 6-Hydroxymethyl-7,8-dihydropterin diphosphate (R03503, EC 2.7.6.3). Catalysed by 2-amino-4-hydroxy-6-hydroxymethyldihydropteridine diphosphokinase: LI66_03945.
9. From the product of step 7: 6-(Hydroxymethyl)-7,8-dihydropterin => Dihydropteroate. 6-(Hydroxymethyl)-7,8-dihydropterin + 4-Aminobenzoate <=> Dihydropteroate + H2O (R03066, EC 2.5.1.15). Catalysed by dihydropteroate synthase: folP (LI66_19940).
10. From the product of step 8: 6-Hydroxymethyl-7,8-dihydropterin diphosphate => Dihydropteroate. 6-Hydroxymethyl-7,8-dihydropterin diphosphate + 4-Aminobenzoate <=> Diphosphate + Dihydropteroate (R03067, EC 2.5.1.15). Catalysed by dihydropteroate synthase: folP.
11. Dihydropteroate => Dihydrofolate. ATP + Dihydropteroate + L-Glutamate <=> ADP + Orthophosphate + Dihydrofolate (R02237, EC 6.3.2.12, 6.3.2.17). Catalysed by dihydrofolate synthase / folylpolyglutamate synthase: LI66_15515.
12. Dihydrofolate <=> Tetrahydrofolate. Tetrahydrofolate + NAD+ <=> Dihydrofolate + NADH + H+ (R00936, EC 1.5.1.3). Catalysed by dihydrofolate reductase: folA (LI66_03485), LI66_23625; dihydromonapterin reductase / dihydrofolate reductase: LI66_09795. Alternatively: Tetrahydrofolate + NADP+ <=> Dihydrofolate + NADPH + H+ (R00939, EC 1.5.1.3). Catalysed by dihydrofolate reductase: folA, LI66_23625; dihydromonapterin reductase / dihydrofolate reductase: LI66_09795.

PreQ1 biosynthesis, GTP => 7-Aminomethyl-7-deazaguanine (module M00988, complete in this genome)
1. GTP => Formamidopyrimidine nucleoside triphosphate. Reaction R00428 (folE), as in step 1 of module M00126.
2. Formamidopyrimidine nucleoside triphosphate => 2,5-Diaminopyrimidine nucleoside triphosphate. Reaction R05046 (folE), as in step 2 of module M00126.
3. 2,5-Diaminopyrimidine nucleoside triphosphate => 2,5-Diamino-6-(5'-triphosphoryl-3',4'-trihydroxy-2'-oxopentyl)-amino-4-oxopyrimidine. Reaction R05048 (folE), as in step 3 of module M00126.
4. 2,5-Diamino-6-(5'-triphosphoryl-3',4'-trihydroxy-2'-oxopentyl)-amino-4-oxopyrimidine => 7,8-Dihydroneopterin 3'-triphosphate. Reaction R04639 (folE), as in step 4 of module M00126.
5. 7,8-Dihydroneopterin 3'-triphosphate => 6-Carboxy-5,6,7,8-tetrahydropterin. 7,8-Dihydroneopterin 3'-triphosphate + H2O <=> 6-Carboxy-5,6,7,8-tetrahydropterin + Acetaldehyde + Triphosphate (R09959, EC 4.1.2.50). Catalysed by 6-pyruvoyltetrahydropterin/6-carboxytetrahydropterin synthase: LI66_17895.
6. 6-Carboxy-5,6,7,8-tetrahydropterin => 7-Carboxy-7-carbaguanine. 6-Carboxy-5,6,7,8-tetrahydropterin <=> 7-Carboxy-7-carbaguanine + Ammonia (R10002, EC 4.3.99.3). Catalysed by 7-carboxy-7-deazaguanine synthase: LI66_17915.
7. 7-Carboxy-7-carbaguanine => 7-Cyano-7-carbaguanine. 2 ATP + Ammonia + 7-Carboxy-7-carbaguanine <=> 2 AMP + 2 Diphosphate + 7-Cyano-7-carbaguanine (R09978, EC 6.3.4.20). Catalysed by 7-cyano-7-deazaguanine synthase: LI66_04960.
8. 7-Cyano-7-carbaguanine => 7-Aminomethyl-7-carbaguanine. 7-Aminomethyl-7-carbaguanine + 2 NADP+ <=> 7-Cyano-7-carbaguanine + 2 NADPH + 2 H+ (R07605, EC 1.7.1.13). Catalysed by 7-cyano-7-deazaguanine reductase: queF (LI66_18010).

Molybdenum cofactor biosynthesis, GTP => molybdenum cofactor (module M00880, complete in this genome)
1. GTP => (8S)-3',8-Cyclo-7,8-dihydroguanosine 5'-triphosphate. GTP + S-Adenosyl-L-methionine + Reduced acceptor <=> (8S)-3',8-Cyclo-7,8-dihydroguanosine 5'-triphosphate + 5'-Deoxyadenosine + L-Methionine + Acceptor (R09394, EC 4.1.99.22). Catalysed by GTP 3',8-cyclase: moaA (LI66_06535).
2. (8S)-3',8-Cyclo-7,8-dihydroguanosine 5'-triphosphate => Precursor Z. (8S)-3',8-Cyclo-7,8-dihydroguanosine 5'-triphosphate + H2O <=> Precursor Z + Diphosphate (R11372, EC 4.6.1.17). Catalysed by cyclic pyranopterin monophosphate synthase: moaC (LI66_06545).
3. Precursor Z => Molybdopterin. Precursor Z + 2 Thiocarboxy-[sulfur-carrier protein] <=> Molybdopterin + 2 Sulfur-carrier protein (R09395, EC 2.8.1.12). Catalysed by molybdopterin synthase catalytic subunit: moaE (LI66_06555).
4. Molybdopterin => Adenylated molybdopterin. ATP + Molybdopterin <=> Diphosphate + Adenylated molybdopterin (R09726, EC 2.7.7.75). Catalysed by molybdopterin adenylyltransferase: LI66_06540; molybdopterin adenylyltransferase: mogA (LI66_03380).
5. Adenylated molybdopterin => Molybdoenzyme molybdenum cofactor. Adenylated molybdopterin + Molybdate <=> Molybdoenzyme molybdenum cofactor + AMP + H2O (R09735, EC 2.10.1.1). Catalysed by molybdopterin molybdotransferase: LI66_07015.

Further reactions
* GTP => 2,5-Diamino-6-(5-phospho-D-ribosylamino)pyrimidin-4(3H)-one. GTP + 4 H2O <=> Formate + 2,5-Diamino-6-(5-phospho-D-ribosylamino)pyrimidin-4(3H)-one + 2 Orthophosphate (R00425, EC 3.5.4.25). Catalysed by GTP cyclohydrolase II: ribA (LI66_12190).
* 7,8-Dihydroneopterin 3'-triphosphate => 6-Pyruvoyltetrahydropterin. 7,8-Dihydroneopterin 3'-triphosphate <=> 6-Pyruvoyltetrahydropterin + Triphosphate (R04286, EC 4.2.3.12). Catalysed by 6-pyruvoyltetrahydropterin/6-carboxytetrahydropterin synthase: LI66_17895.
* 7,8-Dihydroneopterin 3'-triphosphate <=> 7,8-Dihydromonapterin 3'-triphosphate (R11082, EC 5.1.99.7). Catalysed by D-erythro-7,8-dihydroneopterin triphosphate epimerase: folX (LI66_15455).
* 7,8-Dihydroneopterin => 7,8-Dihydroxanthopterin. 7,8-Dihydroneopterin + Oxygen <=> 7,8-Dihydroxanthopterin + Formate + Glycolaldehyde (R11037, EC 1.13.11.81). Catalysed by 7,8-dihydroneopterin aldolase/epimerase/oxygenase: folB.
* 7,8-Dihydroneopterin <=> 7,8-Dihydromonapterin (R11073, EC 5.1.99.8). Catalysed by 7,8-dihydroneopterin aldolase/epimerase/oxygenase: folB.
* 7,8-Dihydromonapterin => 5,6,7,8-Tetrahydromonapterin. 5,6,7,8-Tetrahydromonapterin + NADP+ <=> 7,8-Dihydromonapterin + NADPH + H+ (R11019, EC 1.5.1.50). Catalysed by dihydromonapterin reductase / dihydrofolate reductase: LI66_09795.
* 4-(beta-D-Ribofuranosyl)aniline 5'-phosphate + 6-Hydroxymethyl-7,8-dihydropterin diphosphate => N-[(7,8-Dihydropterin-6-yl)methyl]-4-(beta-D-ribofuranosyl)aniline 5'-phosphate. 6-Hydroxymethyl-7,8-dihydropterin diphosphate + 4-(beta-D-Ribofuranosyl)aniline 5'-phosphate <=> N-[(7,8-Dihydropterin-6-yl)methyl]-4-(beta-D-ribofuranosyl)aniline 5'-phosphate + Diphosphate (R10339, EC 2.5.1.105). Catalysed by 7,8-dihydropterin-6-yl-methyl-4-(beta-D-ribofuranosyl)aminobenzene 5'-phosphate synthase: LI66_23030.
* Dihydrofolate <=> Folate. Dihydrofolate + NAD+ <=> Folate + NADH + H+ (R02235, EC 1.5.1.3). Catalysed by dihydrofolate reductase: folA, LI66_23625.
* Folate => Tetrahydrofolate. Tetrahydrofolate + 2 NAD+ <=> Folate + 2 NADH + 2 H+ (R00937, EC 1.5.1.3). Catalysed by dihydrofolate reductase: folA, LI66_23625.
* Tetrahydrofolate <=> THF-L-glutamate. ATP + Tetrahydrofolate + L-Glutamate <=> ADP + Orthophosphate + THF-L-glutamate (R00942, EC 6.3.2.17). Catalysed by dihydrofolate synthase / folylpolyglutamate synthase: LI66_15515.
* Folate => Tetrahydrofolate. Tetrahydrofolate + 2 NADP+ <=> Folate + 2 NADPH + 2 H+ (R00940, EC 1.5.1.3). Catalysed by dihydrofolate reductase: folA, LI66_23625.
* Dihydrofolate <=> Folate. Dihydrofolate + NADP+ <=> Folate + NADPH + H+ (R02236, EC 1.5.1.3). Catalysed by dihydrofolate reductase: folA, LI66_23625.
* 7,8-Dihydrobiopterin => Tetrahydrobiopterin. Tetrahydrobiopterin + NADP+ <=> 7,8-Dihydrobiopterin + NADPH + H+ (R11765, EC 1.5.1.3). Catalysed by dihydrofolate reductase: folA, LI66_23625.
* Molybdoenzyme molybdenum cofactor => Guanylyl molybdenum cofactor. Molybdoenzyme molybdenum cofactor + GTP <=> Guanylyl molybdenum cofactor + Diphosphate (R11581, EC 2.7.7.77). Catalysed by molybdenum cofactor guanylyltransferase: mobA (LI66_22610).
* Chorismate => 4-Amino-4-deoxychorismate. Chorismate + L-Glutamine <=> 4-Amino-4-deoxychorismate + L-Glutamate (R01716, EC 2.6.1.85). Catalysed by para-aminobenzoate synthetase component II: LI66_20840; para-aminobenzoate synthetase component I: pabB (LI66_13055).
* 4-Amino-4-deoxychorismate => 4-Aminobenzoate. 4-Amino-4-deoxychorismate <=> 4-Aminobenzoate + Pyruvate (R05553, EC 4.1.3.38). Catalysed by 4-amino-4-deoxychorismate lyase: LI66_08295.
* THF-polyglutamate <=> THF-polyglutamate. ATP + THF-polyglutamate(n) + L-Glutamate <=> ADP + Orthophosphate + THF-polyglutamate(n+1) (R04241, EC 6.3.2.17). Catalysed by dihydrofolate synthase / folylpolyglutamate synthase: LI66_15515.

Modules complete in this genome
* Tetrahydrofolate biosynthesis, GTP => THF (M00126)
* Molybdenum cofactor biosynthesis, GTP => molybdenum cofactor (M00880)
* PreQ1 biosynthesis, GTP => 7-Aminomethyl-7-deazaguanine (M00988)
